# Phenylalanine, tyrosine and tryptophan biosynthesis - Corynebacterium pseudotuberculosis CIP 52.97
KEGG pathway coi00400
Organism: Corynebacterium pseudotuberculosis CIP 52.97 (Prokaryotes > Bacteria > Actinomycetota > Corynebacterium)
Projected from a reference pathway through KEGG orthologs, so not all of it need apply to this organism.
Class: Metabolism > Amino acid metabolism

Shikimate pathway, phosphoenolpyruvate + erythrose-4P => chorismate (module M00022, complete in this genome):
Step 1: Phosphoenolpyruvate + D-Erythrose 4-phosphate => 2-Dehydro-3-deoxy-D-arabino-heptonate 7-phosphate. Phosphoenolpyruvate + D-Erythrose 4-phosphate + H2O <=> 2-Dehydro-3-deoxy-D-arabino-heptonate 7-phosphate + Orthophosphate (R01826, EC 2.5.1.54). Catalysed by 3-deoxy-7-phosphoheptulonate synthase: CPCIP5297_07300.
Step 2: 2-Dehydro-3-deoxy-D-arabino-heptonate 7-phosphate => 3-Dehydroquinate. 2-Dehydro-3-deoxy-D-arabino-heptonate 7-phosphate <=> 3-Dehydroquinate + Orthophosphate (R03083, EC 4.2.3.4). Catalysed by 3-dehydroquinate synthase: CPCIP5297_05920.
Step 3: 3-Dehydroquinate <=> 3-Dehydroshikimate. 3-Dehydroquinate <=> 3-Dehydroshikimate + H2O (R03084, EC 4.2.1.10). Catalysed by 3-dehydroquinate dehydratase II: aroQ (CPCIP5297_05915).
Step 4: 3-Dehydroshikimate <=> Shikimate. Reaction R02413. No gene is listed for this step.
Step 5: Shikimate => Shikimate 3-phosphate. ATP + Shikimate <=> ADP + Shikimate 3-phosphate (R02412, EC 2.7.1.71). Catalysed by shikimate kinase: CPCIP5297_05925.
Step 6: Shikimate 3-phosphate <=> 5-O-(1-Carboxyvinyl)-3-phosphoshikimate. Phosphoenolpyruvate + Shikimate 3-phosphate <=> Orthophosphate + 5-O-(1-Carboxyvinyl)-3-phosphoshikimate (R03460, EC 2.5.1.19). Catalysed by 3-phosphoshikimate 1-carboxyvinyltransferase: aroA (CPCIP5297_02800).
Step 7: 5-O-(1-Carboxyvinyl)-3-phosphoshikimate => Chorismate. 5-O-(1-Carboxyvinyl)-3-phosphoshikimate <=> Chorismate + Orthophosphate (R01714, EC 4.2.3.5). Catalysed by chorismate synthase: aroC (CPCIP5297_05930).

Tryptophan biosynthesis, chorismate => tryptophan (module M00023, complete in this genome):
Step 1: Chorismate => Anthranilate. Chorismate + Ammonia <=> Anthranilate + Pyruvate + H2O (R00985, EC 4.1.3.27). Catalysed by anthranilate synthase component I: CPCIP5297_10740; anthranilate synthase component II: CPCIP5297_10745. Alternatively: Chorismate + L-Glutamine <=> Anthranilate + Pyruvate + L-Glutamate (R00986, EC 4.1.3.27). Catalysed by anthranilate synthase component I: CPCIP5297_10740; anthranilate synthase component II: CPCIP5297_10745.
Step 2: Anthranilate <=> N-(5-Phospho-D-ribosyl)anthranilate. N-(5-Phospho-D-ribosyl)anthranilate + Diphosphate <=> Anthranilate + 5-Phospho-alpha-D-ribose 1-diphosphate (R01073, EC 2.4.2.18). Catalysed by anthranilate phosphoribosyltransferase: trpD (CPCIP5297_10750).
Step 3: N-(5-Phospho-D-ribosyl)anthranilate <=> 1-(2-Carboxyphenylamino)-1-deoxy-D-ribulose 5-phosphate (R03509, EC 5.3.1.24). Catalysed by indole-3-glycerol phosphate synthase / phosphoribosylanthranilate isomerase: trpCF (CPCIP5297_10755); phosphoribosyl isomerase A: priA (CPCIP5297_07020).
Step 4: 1-(2-Carboxyphenylamino)-1-deoxy-D-ribulose 5-phosphate <=> Indoleglycerol phosphate. 1-(2-Carboxyphenylamino)-1-deoxy-D-ribulose 5-phosphate <=> Indoleglycerol phosphate + CO2 + H2O (R03508, EC 4.1.1.48). Catalysed by indole-3-glycerol phosphate synthase: trpC (CPCIP5297_06995); indole-3-glycerol phosphate synthase / phosphoribosylanthranilate isomerase: trpCF.
Step 5: Indoleglycerol phosphate <=> L-Tryptophan. L-Serine + Indoleglycerol phosphate <=> L-Tryptophan + D-Glyceraldehyde 3-phosphate + H2O (R02722, EC 4.2.1.20). Catalysed by tryptophan synthase alpha chain: trpA (CPCIP5297_10765); tryptophan synthase beta chain: trpB (CPCIP5297_10760).

Phenylalanine biosynthesis, chorismate => phenylpyruvate => phenylalanine (module M00024, partly present):
Step 1: Chorismate <=> Prephenate (R01715, EC 5.4.99.5). Catalysed by chorismate mutase: CPCIP5297_03370.
Step 2: Prephenate => Phenylpyruvate. Prephenate <=> Phenylpyruvate + H2O + CO2 (R01373, EC 4.2.1.51). Catalysed by prephenate dehydratase: pheA (CPCIP5297_10230).
Step 3: Phenylpyruvate <=> L-Phenylalanine. L-Phenylalanine + 2-Oxoglutarate <=> Phenylpyruvate + L-Glutamate (R00694, EC 2.6.1.9). Catalysed by histidinol-phosphate aminotransferase: hisC (CPCIP5297_00705), CPCIP5297_07045, CPCIP5297_07630.

Tyrosine biosynthesis, chorismate => HPP => tyrosine (module M00025, partly present):
Step 1: Chorismate <=> Prephenate. Reaction R01715 (CPCIP5297_03370), as in step 1 of module M00024.
Step 2: Prephenate <=> 3-(4-Hydroxyphenyl)pyruvate. Prephenate + NAD+ <=> 3-(4-Hydroxyphenyl)pyruvate + CO2 + NADH + H+ (R01728, EC 1.3.1.12). Catalysed by prephenate dehydrogenase: CPCIP5297_00775.
Step 3: 3-(4-Hydroxyphenyl)pyruvate <=> L-Tyrosine. L-Tyrosine + 2-Oxoglutarate <=> 3-(4-Hydroxyphenyl)pyruvate + L-Glutamate (R00734, EC 2.6.1.9). Catalysed by histidinol-phosphate aminotransferase: hisC, CPCIP5297_07045, CPCIP5297_07630.

Further reactions:
* L-Arogenate => L-Phenylalanine. L-Arogenate <=> L-Phenylalanine + H2O + CO2 (R00691, EC 4.2.1.51). Catalysed by prephenate dehydratase: pheA.
* Indoleglycerol phosphate <=> Indole. Indoleglycerol phosphate <=> Indole + D-Glyceraldehyde 3-phosphate (R02340, EC 4.2.1.20). Catalysed by tryptophan synthase alpha chain: trpA; tryptophan synthase beta chain: trpB.
* Indole => L-Tryptophan. L-Serine + Indole <=> L-Tryptophan + H2O (R00674, EC 4.2.1.20). Catalysed by tryptophan synthase alpha chain: trpA; tryptophan synthase beta chain: trpB.

Modules complete in this genome:
* Shikimate pathway, phosphoenolpyruvate + erythrose-4P => chorismate (M00022)
* Tryptophan biosynthesis, chorismate => tryptophan (M00023)
